Path2Models BMID000000141051: Tetracycline biosynthesis
Organism: Burkholderia cenocepacia (strain MC0-3)
2 reactions and 6 genes.
The model assigns no subsystems; reactions are grouped by the KEGG pathway of their KEGG reaction, so a group may be only a fragment of its pathway. Arrows are two-way because the pipeline did not curate directions.

reaction | equation | compartment | EC | gene rule | PMID
4-keto-anhydrotetracycline:FADH2 oxidoreductase (7-halogenating) | 2 H2O + FAD + 4-Dedimethylamine-4-oxo-anhydro-7-Cl-tetracycline <=> H(+) + FADH2 + dioxygen + Cl(-) + 4-Dedimethylamino-4-oxo-anhydrotetracycline | intracellular | 1.14.14.- | Bcenmc03_6985 | -
Acetyl-CoA:carbon-dioxide ligase (ADP-forming) | H(+) + malonyl-CoA(5-) + ADP + phosphate <=> acetyl-CoA(4-) + ATP + bicarbonate | intracellular | 6.4.1.2 | Bcenmc03_0573 or Bcenmc03_0574 or Bcenmc03_2095 or Bcenmc03_2953 or Bcenmc03_3567 | -

Genes: Bcenmc03_6985, Bcenmc03_0573, Bcenmc03_0574, Bcenmc03_2095, Bcenmc03_2953, Bcenmc03_3567